# Pentose phosphate pathway - Candidatus Carsonella ruddii CS
KEGG pathway crc00030
Organism: Candidatus Carsonella ruddii CS (Prokaryotes > Bacteria > other Gammaproteobacteria > Carsonella)
The steps and any description are KEGG's general ones. This genome's genes are matched to them by orthology.
Class: Metabolism > Carbohydrate metabolism

## Pentose phosphate pathway (Pentose phosphate cycle) (module M00004, partly present)
(1) beta-D-Glucose 6-phosphate => D-Glucono-1,5-lactone 6-phosphate. Reaction R02736 or R10907. No gene is listed for this step.
(2) D-Glucono-1,5-lactone 6-phosphate => 6-Phospho-D-gluconate. Reaction R02035. No gene is listed for this step.
(3) 6-Phospho-D-gluconate => D-Ribulose 5-phosphate. 6-Phospho-D-gluconate + NADP+ <=> D-Ribulose 5-phosphate + CO2 + NADPH + H+ (R01528, EC 1.1.1.44). Catalysed by 6-phosphogluconate dehydrogenase: gnd (A33Y_045). Alternatively: 6-Phospho-D-gluconate + NAD+ <=> D-Ribulose 5-phosphate + CO2 + NADH + H+ (R10221, EC 1.1.1.343). Catalysed by 6-phosphogluconate dehydrogenase: gnd.
(4) D-Ribulose 5-phosphate <=> D-Xylulose 5-phosphate (R01529, EC 5.1.3.1). Catalysed by ribulose-phosphate 3-epimerase: rpe (A33Y_0102).
(5) From the product of step 3: D-Ribulose 5-phosphate <=> D-Ribose 5-phosphate. Reaction R01056. No gene is listed for this step.
(6) D-Ribose 5-phosphate + D-Xylulose 5-phosphate <=> Sedoheptulose 7-phosphate + D-Glyceraldehyde 3-phosphate. Sedoheptulose 7-phosphate + D-Glyceraldehyde 3-phosphate <=> D-Ribose 5-phosphate + D-Xylulose 5-phosphate (R01641, EC 2.2.1.1). Catalysed by transketolase: tktB (A33Y_012).
(7) Sedoheptulose 7-phosphate + D-Glyceraldehyde 3-phosphate <=> D-Erythrose 4-phosphate + D-Fructose 6-phosphate (R08575, EC 2.2.1.2). Catalysed by transaldolase: talA (A33Y_0146).
(8) D-Erythrose 4-phosphate + D-Xylulose 5-phosphate <=> D-Fructose 6-phosphate + D-Glyceraldehyde 3-phosphate. D-Fructose 6-phosphate + D-Glyceraldehyde 3-phosphate <=> D-Erythrose 4-phosphate + D-Xylulose 5-phosphate (R01067, EC 2.2.1.1). Catalysed by transketolase: tktB.
(9) D-Fructose 6-phosphate <=> alpha-D-Glucose 6-phosphate. Reaction R13199. No gene is listed for this step.
(10) alpha-D-Glucose 6-phosphate <=> beta-D-Glucose 6-phosphate. Reaction R02739. No gene is listed for this step.

## Further reactions
- D-Ribose 5-phosphate <=> 5-Phospho-alpha-D-ribose 1-diphosphate. ATP + D-Ribose 5-phosphate <=> AMP + 5-Phospho-alpha-D-ribose 1-diphosphate (R01049, EC 2.7.6.1). Catalysed by ribose-phosphate pyrophosphokinase: prs (A33Y_051).

## Modules complete in this genome
- PRPP biosynthesis, ribose-5P => PRPP (M00005)
